A KEGG organism pathway
Organism: Cordyceps militaris (Eukaryotes > Fungi > Ascomycetes > Sordariomycetes)
Genes are placed on KEGG's reference pathway by orthology. The organism may not use every step.

[Reactions]
Benzoate => 4-Hydroxybenzoate. Benzoate + [Reduced NADPH---hemoprotein reductase] + Oxygen <=> 4-Hydroxybenzoate + [Oxidized NADPH---hemoprotein reductase] + H2O (R01295, EC 1.14.14.92). Catalysed by benzoate 4-monooxygenase: CCM_08604.
Cyclohexanone => epsilon-Caprolactone. Cyclohexanone + Oxygen + NADPH + H+ <=> epsilon-Caprolactone + NADP+ + H2O (R02231, EC 1.14.13.22). Catalysed by cyclohexanone monooxygenase: CCM_02795.
epsilon-Caprolactone => 6-Hydroxyhexanoic acid. epsilon-Caprolactone + H2O <=> 6-Hydroxyhexanoic acid (R03751, EC 3.1.1.17). Catalysed by gluconolactonase: CCM_06360.
6-Hydroxyhexanoic acid => Adipate semialdehyde. 6-Hydroxyhexanoic acid + NADP+ <=> Adipate semialdehyde + NADPH + H+ (R05231, EC 1.1.1.2). Catalysed by alcohol dehydrogenase (NADP+): CCM_02761, CCM_06364, CCM_07382.
1-Hydroxymethylnaphthalene => 1-Naphthaldehyde. 1-Hydroxymethylnaphthalene + NAD+ <=> 1-Naphthaldehyde + NADH + H+ (R06917, EC 1.1.1.1). Catalysed by S-(hydroxymethyl)glutathione dehydrogenase / alcohol dehydrogenase: CCM_09050; alcohol dehydrogenase, propanol-preferring: CCM_00451, CCM_02484, CCM_07377.
(2-Naphthyl)methanol => 2-Naphthaldehyde. (2-Naphthyl)methanol + NAD+ <=> 2-Naphthaldehyde + NADH + H+ (R06927, EC 1.1.1.1). Catalysed by S-(hydroxymethyl)glutathione dehydrogenase / alcohol dehydrogenase: CCM_09050; alcohol dehydrogenase, propanol-preferring: CCM_00451, CCM_02484, CCM_07377.

This pathway is Degradation of aromatic compounds - Cordyceps militaris.
KEGG pathway cmt01220
Class: Pathway map
